Exchange and demand reactions in Rickettsia prowazekii str. Madrid E
Subsystem of Rickettsia_prowazekii_str._Madrid_E_SEED_model (yw595/SEED), a genome-scale metabolic model of Rickettsia prowazekii str. Madrid E. It holds 39 reactions.

Boundary reactions, extracellular, both ways: Guanosine; Mg_Mg; BIOT; Riboflavin; L-Histidine; Urea; Na+_Na; H+; Zn2+; L-Isoleucine; L-Cysteine; CoA; Co2+; L-Leucine; L-Phenylalanine; Ca2+; Nicotinamide ribonucleotide; H2O; O2; Cu2+; L-Arginine; CO2; Sulfate; K+; Cytidine; L-Glutamate; Glycerol-3-phosphate; 4-Hydroxybenzoate; L-Valine; Cl-; Adenosine; Phosphate; L-Tryptophan; fe3; Fe2+; Folate; Mn2+; Gly-Met.

Boundary reactions, cytosol, both ways: Biomass.